One subsystem of Path2Models BMID000000140778, a genome-scale metabolic model of Treponema pallidum subsp. pertenue (strain Gauthier): 4 reactions and 1 gene.
The model assigns no subsystems; reactions are grouped by the KEGG pathway of their KEGG reaction, so a group may be only a fragment of its pathway. Arrows are two-way because the pipeline did not curate directions.

1. L-Glutamate:NADP+ oxidoreductase (transaminating), EC 1.4.1.13
   H(+) + 2-oxoglutarate + L-glutamine zwitterion + NADPH <=> NADP(+) + 2 L-glutamate  (intracellular)
   Genes: TPEGAU_0735

2. L-glutamate:NAD+ oxidoreductase (transaminating), EC 1.4.1.14
   H(+) + NADH(2-) + 2-oxoglutarate + L-glutamine zwitterion <=> NAD(+) + 2 L-glutamate  (intracellular)
   Genes: TPEGAU_0735

3. L-glutamate:NAD+ oxidoreductase (deaminating), EC 1.4.1.2, 1.4.1.3, 1.4.1.4
   H2O + NAD(+) + L-glutamate <=> H(+) + NADH(2-) + NH4(+) + 2-oxoglutarate  (intracellular)
   Genes: TPEGAU_0735

4. L-Glutamate:NADP+ oxidoreductase (deaminating), EC 1.4.1.13, 1.4.1.2, 1.4.1.3, 1.4.1.4
   H2O + NADP(+) + L-glutamate <=> H(+) + NH4(+) + 2-oxoglutarate + NADPH  (intracellular)
   Genes: TPEGAU_0735

Subsystem: Nitrogen metabolism